Ubiquinone and other terpenoid-quinone biosynthesis - Halorubrum sp. CBA1229
KEGG pathway halq00130
Organism: Halorubrum sp. CBA1229 (Prokaryotes > Archaea > Methanobacteriota > Halorubrum)
Derived from the reference map by orthology, which does not show that the pathway is active here.
Class: Metabolism > Metabolism of cofactors and vitamins

Ubiquinone (UQ), also called coenzyme Q, and plastoquinone (PQ) are electron carriers in oxidative phosphorylation and photosynthesis, respectively. The quinoid nucleus of ubiquinone is derived from the shikimate pathway; 4-hydroxybenzoate is directly formed from chorismate in bacteria, while it can be formed from either chorismate or tyrosine in yeast. The following biosynthesis of terpenoid moiety involves reactions of prenylation, decarboxylation, and three hydroxylations alternating with three methylations. The order of these reactions are somewhat different between bacteria and yeast. Phylloquinone (vitamin K1), menaquinone (vitamin K2), and tocopherol (vitamin E) are fat-soluble vitamins. Phylloquinone is a compound present in all photosynthetic plants serving as a cofactor for photosystem I-mediated electron transport. Menaquinone is an obligatory component of the electron-transfer pathway in bacteria.

## Menaquinone biosynthesis, chorismate (+ polyprenyl-PP) => menaquinol (module M00116, partly present)
Step 1: Chorismate <=> Isochorismate (R01717, EC 5.4.4.2). Catalysed by menaquinone-specific isochorismate synthase: Hrr1229_014315.
Step 2: Isochorismate => 2-Succinyl-5-enolpyruvyl-6-hydroxy-3-cyclohexene-1-carboxylate. Isochorismate + 2-Oxoglutarate <=> 2-Succinyl-5-enolpyruvyl-6-hydroxy-3-cyclohexene-1-carboxylate + CO2 (R08165, EC 2.2.1.9). Catalysed by 2-succinyl-5-enolpyruvyl-6-hydroxy-3-cyclohexene-1-carboxylate synthase: menD (Hrr1229_014885).
Step 3: 2-Succinyl-5-enolpyruvyl-6-hydroxy-3-cyclohexene-1-carboxylate => (1R,6R)-6-Hydroxy-2-succinylcyclohexa-2,4-diene-1-carboxylate. Reaction R08166. No gene is listed for this step.
Step 4: (1R,6R)-6-Hydroxy-2-succinylcyclohexa-2,4-diene-1-carboxylate => 2-Succinylbenzoate. 2-Succinylbenzoate + H2O <=> (1R,6R)-6-Hydroxy-2-succinylcyclohexa-2,4-diene-1-carboxylate (R04031, EC 4.2.1.113). Catalysed by o-succinylbenzoate synthase: Hrr1229_000475.
Step 5: 2-Succinylbenzoate => 2-Succinylbenzoyl-CoA. ATP + 2-Succinylbenzoate + CoA <=> AMP + Diphosphate + 2-Succinylbenzoyl-CoA (R04030, EC 6.2.1.26). Catalysed by o-succinylbenzoate---CoA ligase: menE (Hrr1229_014270).
Step 6: 2-Succinylbenzoyl-CoA <=> 1,4-Dihydroxy-2-naphthoyl-CoA. 2-Succinylbenzoyl-CoA <=> 1,4-Dihydroxy-2-naphthoyl-CoA + H2O (R07263, EC 4.1.3.36). Catalysed by naphthoate synthase: Hrr1229_011805.
Step 7: 1,4-Dihydroxy-2-naphthoyl-CoA => 1,4-Dihydroxy-2-naphthoate. Reaction R07262. No gene is listed for this step.
Step 8: 1,4-Dihydroxy-2-naphthoate + all-trans-Polyprenyl diphosphate => Demethylmenaquinol. all-trans-Polyprenyl diphosphate + 1,4-Dihydroxy-2-naphthoate <=> Demethylmenaquinol + Diphosphate + CO2 (R10757, EC 2.5.1.74). Catalysed by 1,4-dihydroxy-2-naphthoate polyprenyltransferase: Hrr1229_000480.
Step 9: Demethylmenaquinol => Menaquinol. Reaction R09736. No gene is listed for this step.

## Further reactions
- 4-Hydroxy-3-polyprenylbenzoate => 2-Polyprenylphenol. 2-Polyprenylphenol + CO2 <=> 4-Hydroxy-3-polyprenylbenzoate (R04985, EC 4.1.1.98). Catalysed by flavin prenyltransferase: Hrr1229_000855.
